Mitochondrial transporters - uncharacterised in Homo sapiens
Subsystem of S1SBMLmodel (csiharath/Mitocore_Calpainopathy), a genome-scale metabolic model of Homo sapiens. It holds 24 reactions.

reaction | equation | compartment | EC | gene rule | PMID
ASNtm: ASNtm Unknown amino acid carrier - L-Asparagine | L-Asparagine [cytosol] <=> L-Asparagine [mitochondrion] | several | - | unknown gene | -
r1437: r1437 Unknown amino acid carrier - L-Cysteine | L-Cysteine [cytosol] <=> L-Cysteine [mitochondrion] | several | - | unknown gene | -
GLNtm: GLNtm Unknown amino acid carrier - L-Glutamine | L-Glutamine [cytosol] <=> L-Glutamine [mitochondrion] | several | - | unknown gene | -
PROtm: PROtm Unknown amino acid carrier - L-Proline | L-Proline [cytosol] <=> L-Proline [mitochondrion] | several | - | unknown gene | -
r1078: r1078 Unknown amino acid carrier - L-Tyrosine | L-Tyrosine [cytosol] <=> L-Tyrosine [mitochondrion] | several | - | unknown gene | -
r1436: r1436 Unknown amino acid carrier - L-Methionine | L-Methionine [cytosol] <=> L-Methionine [mitochondrion] | several | - | unknown gene | -
r1455: r1455 Unknown amino acid carrier - L-Phenylalanine | L-Phenylalanine [cytosol] <=> L-Phenylalanine [mitochondrion] | several | - | unknown gene | -
TRPtm_MitoCore: TRPtm MitoCore Unknown amino acid carrier - L-Tryptophan | L-Tryptophan [cytosol] <=> L-Tryptophan [mitochondrion] | several | - | unknown gene | -
GLYtm: GLYtm Unknown amino acid carrier - Glycine | Glycine [cytosol] <=> Glycine [mitochondrion] | several | - | unknown gene | -
ILEt5m: ILEt5m Unknown amino acid carrier - L-Isoleucine | L-Isoleucine [cytosol] <=> L-Isoleucine [mitochondrion] | several | - | unknown gene | -
LEUt5m: LEUt5m Unknown amino acid carrier - L-Leucine | L-Leucine [cytosol] <=> L-Leucine [mitochondrion] | several | - | unknown gene | -
VALt5m: VALt5m Unknown amino acid carrier - L-Valine | L-Valine [cytosol] <=> L-Valine [mitochondrion] | several | - | unknown gene | -
r1434: r1434 Unknown amino acid carrier - L-Alanine | L-Alanine [cytosol] <=> L-Alanine [mitochondrion] | several | - | unknown gene | -
r1435: r1435 Unknown amino acid carrier - L-Serine | L-Serine [cytosol] <=> L-Serine [mitochondrion] | several | - | unknown gene | -
r1440: r1440 Unknown amino acid carrier - L-Threonine | L-Threonine [cytosol] <=> L-Threonine [mitochondrion] | several | - | unknown gene | -
BALAtmr: BALAtmr Beta-alanine reversible mitochondrial transport (diffusion) | beta-Alanine [cytosol] <=> beta-Alanine [mitochondrion] | several | - | unknown gene | -
UREAtm: UREAtm Urea transport | Urea [cytosol] <=> Urea [mitochondrion] | several | - | unknown gene | -
FUMtmB_MitoCore: FUMtmB MitoCore Fumarate transport | Fumarate [mitochondrion] + 1.64 Proton Motive Force [cytosol] => Fumarate [cytosol] + 1.64 Proton Motive Force [mitochondrion] | several | - | unknown gene | -
BHBtmB_MitoCore: BHBtmB MitoCore (R)-3-Hydroxybutanoate mitochondrial transport | (R)-3-Hydroxybutanoate [cytosol] + 0.82 Proton Motive Force [mitochondrion] <=> (R)-3-Hydroxybutanoate [mitochondrion] + 0.82 Proton Motive Force [cytosol] | several | - | unknown gene | -
PPAtmB_MitoCore: PPAtmB MitoCore Propanoate mitochondrial transport | Propanoate [cytosol] + 0.82 Proton Motive Force [mitochondrion] <=> Propanoate [mitochondrion] + 0.82 Proton Motive Force [cytosol] | several | - | unknown gene | -
BUTt2mB_MitoCore: BUTt2mB MitoCore Butyrate mitochondrial transport | Butanoic acid [cytosol] + 0.82 Proton Motive Force [mitochondrion] <=> Butanoic acid [mitochondrion] + 0.82 Proton Motive Force [cytosol] | several | - | unknown gene | -
FORt2mB_MitoCore: FORt2mB MitoCore Formate mitochondrial transport | Formate [mitochondrion] + 0.82 Proton Motive Force [cytosol] <=> Formate [cytosol] + 0.82 Proton Motive Force [mitochondrion] | several | - | unknown gene | -
r0962B_MitoCore: r0962B MitoCore Folate mitochondrial transport | Folate [cytosol] + 0.82 Proton Motive Force [mitochondrion] <=> Folate [mitochondrion] + 0.82 Proton Motive Force [cytosol] | several | - | unknown gene | -
CHLtmB_MitoCore: CHLtmB MitoCore Choline mitochondrial transport | Choline [cytosol] + 0.82 Proton Motive Force [cytosol] <=> Choline [mitochondrion] + 0.82 Proton Motive Force [mitochondrion] | several | - | unknown gene | -